Retinol metabolism in Octadecabacter arcticus 238
Subsystem of Path2Models BMID000000142459, a genome-scale metabolic model of Octadecabacter arcticus 238. It holds 2 reactions and 1 gene.
The model assigns no subsystems; reactions are grouped by the KEGG pathway of their KEGG reaction, so a group may be only a fragment of its pathway. Arrows are two-way because the pipeline did not curate directions.

- H(+) + NADH(2-) + retinal ⇌ all-trans-retinol + NAD(+) in the intracellular. retinol:NAD+ oxidoreductase (EC 1.1.1.1, 1.1.1.105), encoded by OA238_c26640.
- H(+) + retinal + NADPH ⇌ all-trans-retinol + NADP(+) in the intracellular. retinol: NADP+ oxidoreductase (EC 1.1.1.-, 1.1.1.105, 1.1.1.300), encoded by OA238_c26640.